Glutamate metabolism in an organism or community that the file does not name
Subsystem of L_vaginalis (behzadk/ParaGEM), a genome-scale metabolic model of an organism or community that the file does not name. It holds 3 reactions and 3 genes.
The model file names no subsystems; reactions are grouped by the subsystem or pathway that their identifiers have in BiGG, VMH, KEGG or MetaCyc, so a group may be only a fragment of its pathway.

1. Glutaminase, EC 6.3.5.5
   L-Glutamine + H2O → L-Glutamate + Ammonium  (periplasm)
   Genes: EEJ40948_1

2. Glutamine synthetase, EC 6.3.1.2
   ATP + L-Glutamate + Ammonium → ADP + L-Glutamine + H+ + Phosphate  (cytosol)
   Genes: EEJ39906_1

3. Glutaminase, EC 6.3.5.5
   L-Glutamine + H2O → L-Glutamate + Ammonium  (cytosol)
   Genes: EEJ40262_1

Genes: EEJ39906_1, EEJ40262_1, EEJ40948_1